model_Tgondii_sampler (BioSystemsUM/merlinv4_paper): Linoleic acid metabolism
Organism: Toxoplasma gondii ME49
3 reactions and 5 genes.

1. Phosphatidylcholine + H2O <=> 1-Acyl-sn-glycero-3-phosphocholine + Linoleate (R07064__in), EC 3.1.1.4
   H2O + Phosphatidylcholine <-> 1-Acyl-sn-glycero-3-phosphocholine + Linoleate  (inside)
   Genes: TGME49_216680 or TGME49_261230 or TGME49_309210 or TGME49_255510

2. Linoleate + Oxygen + NADPH + H+ <=> 12(13)-EpOME + NADP+ + H2O (R07056__in), EC 1.14.14.1
   Oxygen + H+ + NADPH + Linoleate <-> H2O + NADP+ + 12(13)-EpOME  (inside)
   Genes: TGME49_315770

3. Linoleate + Oxygen + NADPH + H+ <=> 9(10)-EpOME + NADP+ + H2O (R07055__in), EC 1.14.14.1
   Oxygen + H+ + NADPH + Linoleate <-> H2O + NADP+ + 9(10)-EpOME  (inside)
   Genes: TGME49_315770